One subsystem of Lactobacillus brantae DSM 23927 (Tjmoutinho/Lactobacillus), a genome-scale metabolic model of Lacticaseibacillus brantae DSM 23927: 3 reactions and 3 genes.
The model file names no subsystems; reactions are grouped by the subsystem or pathway that their identifiers have in BiGG, VMH, KEGG or MetaCyc, so a group may be only a fragment of its pathway.

1. 1D-myo-Inositol 3-phosphate phosphohydrolase, EC 3.1.3.25
   H2O + Inositol 3-phosphate → Phosphate + L-Inositol  (cytosol)
   Genes: 1423727_._3_._peg_._256

2. ATP:streptomycin 6-phosphotransferase, EC 2.7.1.72
   ATP + Streptomycin ⇌ ADP + Streptomycin 6-phosphate  (cytosol)
   Genes: 1423727_._3_._peg_._1724

3. ATP:D-glucose 6-phosphotransferase, EC 2.7.1.1, 2.7.1.2
   ATP + D-Glucose ⇌ ADP + H+ + D-glucose-6-phosphate  (cytosol)
   Genes: 1423727_._3_._peg_._554

Genes: 1423727_._3_._peg_._256, 1423727_._3_._peg_._1724, 1423727_._3_._peg_._554

Subsystem: Streptomycin biosynthesis